# Lysosome - Vibrio sp. NTOU-M3
KEGG pathway vio04142
Organism: Vibrio sp. NTOU-M3 (Prokaryotes > Bacteria > other Gammaproteobacteria > Vibrio)
Projected from a reference pathway through KEGG orthologs, so not all of it need apply to this organism.
Only part of this genome's gene assignments is listed here.
Class: Cellular Processes > Transport and catabolism

Genes
- AB2S62_18950: glycoside hydrolase family 2 protein [K01192; EC 3.2.1.25]
- AB2S62_10855: beta-N-acetylhexosaminidase [K12373; EC 3.2.1.52]
- AB2S62_12050: beta-N-acetylhexosaminidase [K12373; EC 3.2.1.52]
- AB2S62_16775: family 20 glycosylhydrolase [K12373; EC 3.2.1.52]
